One subsystem of 1739529.0 (lanl/friendlyNets), a genome-scale metabolic model of Porphyromonas sp. HMSC077F02: 3 reactions and 2 genes.
The model file names no subsystems; reactions are grouped by the subsystem or pathway that their identifiers have in BiGG, VMH, KEGG or MetaCyc, so a group may be only a fragment of its pathway.

- L-Tryptophan + H2O -> indol + NH3 + Pyruvate in the cytosol. L-tryptophan indole-lyase (deaminating; pyruvate-forming) (EC 4.1.99.1), encoded by WP_070707473.1.
- Indole-3-acetamide + H2O -> Indoleacetate + NH3 in the cytosol. Indole-3-acetamide amidohydrolase (EC 3.5.1.4), encoded by WP_070706330.1.
- 2-Amino-3-carboxymuconate semialdehyde -> H2O + Quinolinate in the cytosol. rxn02989, no gene assigned.

Subsystem: Tryptophan metabolism